AGORA2 Salmonella enterica subsp enterica serovar Dublin str HWS51: Glutamate metabolism
Organism: Salmonella enterica subsp enterica serovar Dublin str HWS51
9 reactions and 13 genes.

reaction | equation | compartment | EC | gene rule | PMID
glutamate racemase | D-Glutamate <-> L-glutamate | cytosol | 5.1.1.3 | 687860.3.4293.peg | -
L-Alanine Transaminase | 2-Oxoglutarate + L-alanine <-> L-glutamate + Pyruvate | cytosol | 2.6.1.2 | 687860.3.4607.peg | -
Glutamine Synthetase | ATP + L-glutamate + Ammonium -> ADP + L-glutamine + H+ + phosphate | cytosol | 6.3.1.2 | 687860.3.4433_18.peg | -
glutaminase | L-glutamine + H2O -> L-glutamate + Ammonium | cytosol | 1.4.1.13, 1.4.7.1, 3.5.1.2, 3.5.1.38, 4.3.3.6, 6.3.4.2, 6.3.5.2, 6.3.5.4, 6.3.5.5 | 687860.3.4175.peg | -
L-Glutamate:NADP+ oxidoreductase (transaminating) | 2 L-glutamate + NADP+ <-> 2-Oxoglutarate + L-glutamine + H+ + NADPH | cytosol | 1.4.1.13 | (BWD35_RS05995 or BWD35_RS02625 or BWD35_RS06775) and BWD35_RS02630 | -
4-aminobutyrate transaminase | 4-Aminobutanoate + 2-Oxoglutarate -> L-glutamate + Succinic semialdehyde | cytosol | 2.6.1.19 | BWD35_RS05535 | -
glutamate synthase (NADH2) | 2-Oxoglutarate + L-glutamine + H+ + NADH -> 2 L-glutamate + NAD+ | cytosol | 1.4.1.13 | 687860.3.3793_2.peg or 687860.3.539_2.peg or 687860.3.540_1.peg | -
1-pyrroline-5-carboxylate dehydrogenase | 1-Pyrroline-5-carboxylate + 2 H2O + NAD+ -> L-glutamate + H+ + NADH | cytosol | 1.5.1.12 | BWD35_RS14930 | -
1-pyrroline-5-carboxylate dehydrogenase | L-Glutamate 5-semialdehyde + H2O + NAD+ -> L-glutamate + 2 H+ + NADH | cytosol | 1.5.1.12 | BWD35_RS14930 | -